Pathway: 2-Oxocarboxylic acid metabolism - Mycobacterium haemophilum
KEGG pathway mhad01210
Organism: Mycobacterium haemophilum (Prokaryotes > Bacteria > Actinomycetota > Mycobacterium)
Projected from a reference pathway through KEGG orthologs, so not all of it need apply to this organism.
Class: Pathway map

2-Oxocarboxylic acids, also called 2-oxo acids and alpha-keto acids, are the most elementary set of metabolites that includes pyruvate (2-oxopropanoate), 2-oxobutanoate, oxaloacetate (2-oxosuccinate) and 2-oxoglutarate. This diagram illustrates the architecture of chain extension and modification reaction modules for 2-oxocarboxylic acids. The chain extension module RM001 is a tricarboxylic pathway where acetyl-CoA derived carbon is used to extend the chain length by one. The chain modification modules RM002 (including RM032) and RM033, together with a reductive amination step (RC00006 or RC00036), generate basic and branched-chain amino acids, respectively. The modification module RM030 is used in the biosynthesis of glucosinolates, a class of plant secondary metabolites, for conversion to oxime followed by addition of thio-glucose moiety. Furthermore, the chain extension from 2-oxoadipate to 2-oxosuberate is followed by coenzyme B biosynthesis in methonogenic archaea.

[Valine/isoleucine biosynthesis, pyruvate => valine / 2-oxobutanoate => isoleucine (module M00019, complete in this genome)]
1. Pyruvate => (S)-2-Acetolactate. (S)-2-Acetolactate + CO2 <=> 2 Pyruvate (R00226, EC 2.2.1.6). Catalysed by acetolactate synthase I/II/III large subunit: B586_04745, B586_15700, B586_18540, B586_19915; acetolactate synthase I/III small subunit: B586_15695.
2. (S)-2-Acetolactate <=> 3-Hydroxy-3-methyl-2-oxobutanoic acid (R05071, EC 1.1.1.86). Catalysed by ketol-acid reductoisomerase: B586_15690.
3. 3-Hydroxy-3-methyl-2-oxobutanoic acid => (R)-2,3-Dihydroxy-3-methylbutanoate. (R)-2,3-Dihydroxy-3-methylbutanoate + NADP+ <=> 3-Hydroxy-3-methyl-2-oxobutanoic acid + NADPH + H+ (R04440, EC 1.1.1.86). Catalysed by ketol-acid reductoisomerase: B586_15690.
  Alternative to steps 2-3: (S)-2-Acetolactate => (R)-2,3-Dihydroxy-3-methylbutanoate. (R)-2,3-Dihydroxy-3-methylbutanoate + NADP+ <=> (S)-2-Acetolactate + NADPH + H+ (R04439, EC 1.1.1.86). Catalysed by ketol-acid reductoisomerase: B586_15690.
4. (R)-2,3-Dihydroxy-3-methylbutanoate => 3-Methyl-2-oxobutanoic acid. (R)-2,3-Dihydroxy-3-methylbutanoate <=> 3-Methyl-2-oxobutanoic acid + H2O (R04441, EC 4.2.1.9). Catalysed by dihydroxy-acid dehydratase: B586_01390.
5. 3-Methyl-2-oxobutanoic acid <=> L-Valine. L-Valine + 2-Oxoglutarate <=> 3-Methyl-2-oxobutanoic acid + L-Glutamate (R01214, EC 2.6.1.42). Catalysed by branched-chain amino acid aminotransferase: B586_10120.
6. New starting compound: 2-Oxobutanoate => (S)-2-Aceto-2-hydroxybutanoate. Pyruvate + 2-Oxobutanoate <=> (S)-2-Aceto-2-hydroxybutanoate + CO2 (R08648, EC 2.2.1.6). Catalysed by acetolactate synthase I/II/III large subunit: B586_04745, B586_15700, B586_18540, B586_19915; acetolactate synthase I/III small subunit: B586_15695.
7. (S)-2-Aceto-2-hydroxybutanoate <=> (R)-3-Hydroxy-3-methyl-2-oxopentanoate (R05069, EC 1.1.1.86). Catalysed by ketol-acid reductoisomerase: B586_15690.
8. (R)-3-Hydroxy-3-methyl-2-oxopentanoate => (R)-2,3-Dihydroxy-3-methylpentanoate. (R)-2,3-Dihydroxy-3-methylpentanoate + NADP+ <=> (R)-3-Hydroxy-3-methyl-2-oxopentanoate + NADPH + H+ (R05068, EC 1.1.1.86). Catalysed by ketol-acid reductoisomerase: B586_15690.
9. (R)-2,3-Dihydroxy-3-methylpentanoate => (S)-3-Methyl-2-oxopentanoic acid. (R)-2,3-Dihydroxy-3-methylpentanoate <=> (S)-3-Methyl-2-oxopentanoic acid + H2O (R05070, EC 4.2.1.9). Catalysed by dihydroxy-acid dehydratase: B586_01390.
10. (S)-3-Methyl-2-oxopentanoic acid <=> L-Isoleucine. L-Isoleucine + 2-Oxoglutarate <=> (S)-3-Methyl-2-oxopentanoic acid + L-Glutamate (R02199, EC 2.6.1.42). Catalysed by branched-chain amino acid aminotransferase: B586_10120.

[Citrate cycle, first carbon oxidation, oxaloacetate => 2-oxoglutarate (module M00010, complete in this genome)]
1. Oxaloacetate + Acetyl-CoA => Citrate. Citrate + CoA <=> Acetyl-CoA + H2O + Oxaloacetate (R00351, EC 2.3.3.1). Catalysed by citrate synthase: B586_05950, B586_05960.
2. Citrate => Isocitrate. Citrate <=> cis-Aconitate + H2O (R01325, EC 4.2.1.3). Catalysed by aconitate hydratase: acnA (B586_13210). Then: Isocitrate <=> cis-Aconitate + H2O (R01900, EC 4.2.1.3). Catalysed by aconitate hydratase: acnA. Alternatively: Citrate <=> Isocitrate (R01324, EC 4.2.1.3). Catalysed by aconitate hydratase: acnA.
3. Isocitrate => 2-Oxoglutarate. Isocitrate + NADP+ <=> Oxalosuccinate + NADPH + H+ (R01899, EC 1.1.1.42). Catalysed by isocitrate dehydrogenase: B586_02045, B586_17965. Then: Oxalosuccinate <=> 2-Oxoglutarate + CO2 (R00268, EC 1.1.1.42). Catalysed by isocitrate dehydrogenase: B586_02045, B586_17965. Alternatively: Isocitrate + NADP+ <=> 2-Oxoglutarate + CO2 + NADPH + H+ (R00267, EC 1.1.1.42). Catalysed by isocitrate dehydrogenase: B586_02045, B586_17965.

[Ornithine biosynthesis, glutamate => ornithine (module M00028, complete in this genome)]
1. L-Glutamate => N-Acetyl-L-glutamate. Acetyl-CoA + L-Glutamate <=> CoA + N-Acetyl-L-glutamate (R00259, EC 2.3.1.1). Catalysed by amino-acid N-acetyltransferase: B586_14765; glutamate N-acetyltransferase / amino-acid N-acetyltransferase: B586_12505; N-acetylglutamate synthase: B586_00195.
2. N-Acetyl-L-glutamate => N-Acetyl-L-glutamate 5-phosphate. ATP + N-Acetyl-L-glutamate <=> ADP + N-Acetyl-L-glutamate 5-phosphate (R02649, EC 2.7.2.8). Catalysed by acetylglutamate kinase: B586_12500.
3. N-Acetyl-L-glutamate 5-phosphate => N-Acetyl-L-glutamate 5-semialdehyde. N-Acetyl-L-glutamate 5-semialdehyde + Orthophosphate + NADP+ <=> N-Acetyl-L-glutamate 5-phosphate + NADPH + H+ (R03443, EC 1.2.1.38). Catalysed by N-acetyl-gamma-glutamyl-phosphate reductase: B586_12510.
4. N-Acetyl-L-glutamate 5-semialdehyde => N-Acetylornithine. N-Acetylornithine + 2-Oxoglutarate <=> N-Acetyl-L-glutamate 5-semialdehyde + L-Glutamate (R02283, EC 2.6.1.11). Catalysed by acetylornithine/N-succinyldiaminopimelate aminotransferase: B586_12495.
5. N-Acetylornithine => L-Ornithine. N-Acetylornithine + L-Glutamate <=> L-Ornithine + N-Acetyl-L-glutamate (R02282, EC 2.3.1.35). Catalysed by glutamate N-acetyltransferase / amino-acid N-acetyltransferase: B586_12505.

[Leucine biosynthesis, 2-oxoisovalerate => 2-oxoisocaproate (module M00432, complete in this genome)]
1. 3-Methyl-2-oxobutanoic acid + Acetyl-CoA => alpha-Isopropylmalate. alpha-Isopropylmalate + CoA <=> Acetyl-CoA + 3-Methyl-2-oxobutanoic acid + H2O (R01213, EC 2.3.3.13). Catalysed by 2-isopropylmalate synthase: B586_03700.
2. alpha-Isopropylmalate => (2R,3S)-3-Isopropylmalate. alpha-Isopropylmalate <=> 2-Isopropylmaleate + H2O (R03968, EC 4.2.1.33). Catalysed by 3-isopropylmalate/(R)-2-methylmalate dehydratase large subunit: B586_15630; 3-isopropylmalate/(R)-2-methylmalate dehydratase small subunit: B586_15625. Then: (2R,3S)-3-Isopropylmalate <=> 2-Isopropylmaleate + H2O (R04001, EC 4.2.1.33). Catalysed by 3-isopropylmalate/(R)-2-methylmalate dehydratase large subunit: B586_15630; 3-isopropylmalate/(R)-2-methylmalate dehydratase small subunit: B586_15625.
3. (2R,3S)-3-Isopropylmalate => 4-Methyl-2-oxopentanoate. (2R,3S)-3-Isopropylmalate + NAD+ <=> (2S)-2-Isopropyl-3-oxosuccinate + NADH + H+ (R04426, EC 1.1.1.85). Catalysed by 3-isopropylmalate dehydrogenase: B586_15670. Then: 4-Methyl-2-oxopentanoate + CO2 <=> (2S)-2-Isopropyl-3-oxosuccinate (R01652). Non-enzymatic.

[Isoleucine biosynthesis, pyruvate => 2-oxobutanoate (module M00535, partly present)]
1. Pyruvate => (R)-2-Methylmalate. Reaction R07399. No gene is listed for this step.
2. (R)-2-Methylmalate => 2-Methylmaleate. (R)-2-Methylmalate <=> 2-Methylmaleate + H2O (R03896, EC 4.2.1.35). Catalysed by 3-isopropylmalate/(R)-2-methylmalate dehydratase large subunit: B586_15630; 3-isopropylmalate/(R)-2-methylmalate dehydratase small subunit: B586_15625.
3. 2-Methylmaleate => D-erythro-3-Methylmalate. 2-Methylmaleate + H2O <=> D-erythro-3-Methylmalate (R03898, EC 4.2.1.35). Catalysed by 3-isopropylmalate/(R)-2-methylmalate dehydratase large subunit: B586_15630; 3-isopropylmalate/(R)-2-methylmalate dehydratase small subunit: B586_15625.
4. D-erythro-3-Methylmalate => 2-Oxobutanoate. 2-Oxobutanoate + CO2 + NADH + H+ <=> D-erythro-3-Methylmalate + NAD+ (R00994, EC 1.1.1.85). Catalysed by 3-isopropylmalate dehydrogenase: B586_15670.

[Further reactions]
  L-Aspartate => 4-Phospho-L-aspartate. ATP + L-Aspartate <=> ADP + 4-Phospho-L-aspartate (R00480, EC 2.7.2.4). Catalysed by aspartate kinase: B586_03705.
  4-Phospho-L-aspartate => L-Aspartate 4-semialdehyde. L-Aspartate 4-semialdehyde + Orthophosphate + NADP+ <=> 4-Phospho-L-aspartate + NADPH + H+ (R02291, EC 1.2.1.11). Catalysed by aspartate-semialdehyde dehydrogenase: B586_03710.
  2-Oxoglutarate <=> L-Glutamate. L-Alanine + 2-Oxoglutarate <=> Pyruvate + L-Glutamate (R00258, EC 2.6.1.2). Catalysed by alanine-synthesizing transaminase: B586_00640.
  2-Oxoglutarate => Succinyl-CoA. 2 Reduced ferredoxin + Succinyl-CoA + CO2 + 2 H+ <=> 2 Oxidized ferredoxin + 2-Oxoglutarate + CoA (R01197, EC 1.2.7.11, 1.2.7.3). Catalysed by 2-oxoglutarate/2-oxoacid ferredoxin oxidoreductase subunit alpha: B586_08855; 2-oxoglutarate/2-oxoacid ferredoxin oxidoreductase subunit beta: B586_08860.
  2-Oxoglutarate => Succinyl-CoA. 2-Oxoglutarate + CoA + NAD+ <=> Succinyl-CoA + CO2 + NADH + H+ (R08549, EC 1.2.1.105). Catalysed by dihydrolipoyl dehydrogenase: B586_19710; multifunctional 2-oxoglutarate metabolism enzyme: kgd (B586_07815).
  2-Oxoadipate => Glutaryl-CoA. 2-Oxoadipate + CoA + NAD+ <=> Glutaryl-CoA + CO2 + NADH + H+ (R01933, EC 1.2.1.-). Catalysed by dihydrolipoyl dehydrogenase: B586_19710.
  Pyruvate => Acetyl-CoA. Pyruvate + CoA + NAD+ <=> Acetyl-CoA + CO2 + NADH + H+ (R00209, EC 1.2.1.104). Catalysed by pyruvate dehydrogenase E1 component subunit alpha: B586_16840; pyruvate dehydrogenase E1 component subunit beta: B586_16835; pyruvate dehydrogenase E1 component: B586_09915; dihydrolipoyl dehydrogenase: B586_19710; pyruvate dehydrogenase E2 component (dihydrolipoyllysine-residue acetyltransferase): B586_10100, B586_16830.
  Pyruvate => Acetyl-CoA. 2 Reduced ferredoxin + Acetyl-CoA + CO2 + 2 H+ <=> 2 Oxidized ferredoxin + Pyruvate + CoA (R01196, EC 1.2.7.11). Catalysed by 2-oxoglutarate/2-oxoacid ferredoxin oxidoreductase subunit alpha: B586_08855; 2-oxoglutarate/2-oxoacid ferredoxin oxidoreductase subunit beta: B586_08860.
  3-Methyl-2-oxobutanoic acid => 2-Methylpropanoyl-CoA. 3-Methyl-2-oxobutanoic acid + CoA + NAD+ <=> 2-Methylpropanoyl-CoA + CO2 + NADH + H+ (R01210, EC 1.2.1.25). Catalysed by 2-oxoisovalerate dehydrogenase E1 component subunit alpha: B586_08620; 2-oxoisovalerate dehydrogenase E1 component subunit beta: B586_08625; dihydrolipoyl dehydrogenase: B586_19710; 2-oxoisovalerate dehydrogenase E2 component (dihydrolipoyl transacylase): B586_08630.
  2-Oxobutanoate <=> (S)-2-Aminobutanoate. (S)-2-Aminobutanoate + 2-Oxoglutarate <=> 2-Oxobutanoate + L-Glutamate (R10991, EC 2.6.1.42). Catalysed by branched-chain amino acid aminotransferase: B586_10120.
  (S)-3-Methyl-2-oxopentanoic acid => (S)-2-Methylbutanoyl-CoA. (S)-3-Methyl-2-oxopentanoic acid + CoA + NAD+ <=> (S)-2-Methylbutanoyl-CoA + CO2 + NADH + H+ (R03171, EC 1.2.1.25). Catalysed by 2-oxoisovalerate dehydrogenase E1 component subunit alpha: B586_08620; 2-oxoisovalerate dehydrogenase E1 component subunit beta: B586_08625; dihydrolipoyl dehydrogenase: B586_19710; 2-oxoisovalerate dehydrogenase E2 component (dihydrolipoyl transacylase): B586_08630.
  alpha-Isopropylmalate => (2R,3S)-3-Isopropylmalate. (2R,3S)-3-Isopropylmalate <=> alpha-Isopropylmalate (R10170, EC 4.2.1.33). Catalysed by 3-isopropylmalate/(R)-2-methylmalate dehydratase large subunit: B586_15630; 3-isopropylmalate/(R)-2-methylmalate dehydratase small subunit: B586_15625.
  (2R,3S)-3-Isopropylmalate => 4-Methyl-2-oxopentanoate. (2R,3S)-3-Isopropylmalate + NAD+ <=> 4-Methyl-2-oxopentanoate + CO2 + NADH + H+ (R10052, EC 1.1.1.85). Catalysed by 3-isopropylmalate dehydrogenase: B586_15670.
  4-Methyl-2-oxopentanoate <=> L-Leucine. L-Leucine + 2-Oxoglutarate <=> 4-Methyl-2-oxopentanoate + L-Glutamate (R01090, EC 2.6.1.42). Catalysed by branched-chain amino acid aminotransferase: B586_10120.
  4-Methyl-2-oxopentanoate => 3-Methylbutanoyl-CoA. 4-Methyl-2-oxopentanoate + CoA + NAD+ <=> 3-Methylbutanoyl-CoA + CO2 + NADH + H+ (R01651, EC 1.2.1.25). Catalysed by 2-oxoisovalerate dehydrogenase E1 component subunit alpha: B586_08620; 2-oxoisovalerate dehydrogenase E1 component subunit beta: B586_08625; dihydrolipoyl dehydrogenase: B586_19710; 2-oxoisovalerate dehydrogenase E2 component (dihydrolipoyl transacylase): B586_08630.
  2-(2'-Methylthio)ethylmalic acid <=> 3-(2'-Methylthio)ethylmalic acid (R08620, EC 4.2.1.170). Catalysed by 3-isopropylmalate/(R)-2-methylmalate dehydratase large subunit: B586_15630.
  Links 2-Oxo-5-methylthiopentanoic acid and Homomethionine. 2-Oxo-5-methylthiopentanoic acid + L-Amino acid <=> Homomethionine + 2-Oxo acid (R08622, EC 2.6.1.-). Catalysed by branched-chain amino acid aminotransferase: B586_10120.
  2-(3'-Methylthio)propylmalic acid <=> 3-(3'-Methylthio)propylmalic acid (R08624, EC 4.2.1.170). Catalysed by 3-isopropylmalate/(R)-2-methylmalate dehydratase large subunit: B586_15630.
  Links 2-Oxo-6-methylthiohexanoic acid and Dihomomethionine. 2-Oxo-6-methylthiohexanoic acid + L-Amino acid <=> Dihomomethionine + 2-Oxo acid (R08626, EC 2.6.1.-). Catalysed by branched-chain amino acid aminotransferase: B586_10120.
  2-(4'-Methylthio)butylmalic acid <=> 3-(4'-Methylthio)butylmalic acid (R08628, EC 4.2.1.170). Catalysed by 3-isopropylmalate/(R)-2-methylmalate dehydratase large subunit: B586_15630.
  2-(5'-Methylthio)pentylmalic acid <=> 3-(5'-Methylthio)pentylmalic acid (R08634, EC 4.2.1.170). Catalysed by 3-isopropylmalate/(R)-2-methylmalate dehydratase large subunit: B586_15630.
  2-(6'-Methylthio)hexylmalic acid <=> 3-(6'-Methylthio)hexylmalic acid (R08641, EC 4.2.1.170). Catalysed by 3-isopropylmalate/(R)-2-methylmalate dehydratase large subunit: B586_15630.
  2-(7'-Methylthio)heptylmalic acid <=> 3-(7'-Methylthio)heptylmalic acid (R08645, EC 4.2.1.170). Catalysed by 3-isopropylmalate/(R)-2-methylmalate dehydratase large subunit: B586_15630.

[Modules complete in this genome]
  Valine/isoleucine biosynthesis, pyruvate => valine / 2-oxobutanoate => isoleucine (M00019)
  Ornithine biosynthesis, glutamate => ornithine (M00028)
  Citrate cycle, first carbon oxidation, oxaloacetate => 2-oxoglutarate (M00010)
  Citrate cycle, second carbon oxidation, 2-oxoglutarate => oxaloacetate (M00011)
  Leucine biosynthesis, 2-oxoisovalerate => 2-oxoisocaproate (M00432)
  Pyruvate oxidation, pyruvate => acetyl-CoA (M00307)

[Related pathways]
  Citrate cycle (TCA cycle); Arginine biosynthesis; Alanine, aspartate and glutamate metabolism; Glycine, serine and threonine metabolism; Cysteine and methionine metabolism; Valine, leucine and isoleucine biosynthesis; Lysine biosynthesis; Lysine degradation; Pyruvate metabolism; Propanoate metabolism; Methane metabolism
